HOT1A3_DRAM_gapfill_model_SEED_model (wosnat/HOT1A3-model): Pentose and glucuronate interconversions
Organism: an organism or community that the file does not name
11 reactions and 8 genes.
The model file names no subsystems; reactions are grouped by the subsystem or pathway that their identifiers have in BiGG, VMH, KEGG or MetaCyc, so a group may be only a fragment of its pathway.

1. 5-Dehydro-4-deoxy-D-glucuronate ketol-isomerase, EC 5.3.1.17
   5-Dehydro-4-deoxy-D-glucuronate <-> 2,5-Diketo-3-deoxy-D-gluconate  (cytosol_0)
   Genes: ACZ81_RS11850

2. 2-Dehydro-3-deoxy-D-gluconate:NAD+ 5-oxidoreductase, EC 1.1.1.125, 1.1.1.127
   NAD + 2-keto-3-deoxygluconate <-> NADH + H+ + 2,5-Diketo-3-deoxy-D-gluconate  (cytosol_0)
   Genes: ACZ81_RS11845

3. UTP:alpha-D-glucose-1-phosphate uridylyltransferase, EC 2.7.7.9
   UTP + Glucose-1-phosphate -> PPi + UDP-glucose  (cytosol_0)
   Genes: ACZ81_RS04730

4. UDP glucose NAD plus 6 oxidoreductase, EC 1.1.1.22
   H2O + 2 NAD + UDP-glucose <-> 2 NADH + 3 H+ + UDPglucuronate  (cytosol_0)
   Genes: ACZ81_RS17035

5. D Galacturonate aldose ketose isomerase, EC 5.3.1.12
   D-Galacturonate <-> D-Tagaturonate  (cytosol_0)
   Genes: ACZ81_RS11880

6. D-Galacturonate aldose-ketose-isomerase, EC 5.3.1.12
   galacturonate <-> D-Tagaturonate  (cytosol_0)
   Genes: ACZ81_RS11880

7. D altronate hydro lyase 2 dehydro 3 deoxy D gluconate forming, EC 4.2.1.7
   D-Altronate -> H2O + 2-keto-3-deoxygluconate  (cytosol_0)
   Genes: ACZ81_RS11875

8. Xylitol:NADP+ oxidoreductase, EC 1.1.1.21, 1.1.1.307
   NADP + Xylitol <-> NADPH + H+ + Xylose  (cytosol_0)
   Genes: ACZ81_RS18510

9. D-Mannonate:NAD+ 5-oxidoreductase, EC 1.1.1.57
   NAD + D-Mannonate <-> NADH + H+ + D-Fructuronate  (cytosol_0)
   Genes: ACZ81_RS11885

10. D glucuronate aldose ketose isomerase, EC 5.3.1.12
   Glucuronate <-> D-Fructuronate  (cytosol_0)
   Genes: ACZ81_RS11880

11. D-glucuronate aldose-ketose-isomerase, EC 5.3.1.12
   beta-D-Glucuronic acid <-> D-Fructuronate  (cytosol_0)
   Genes: ACZ81_RS11880